Path2Models BMID000000141527: Xylene degradation
Organism: Clostridiales genomosp. BVAB3 (strain UPII9-5)
1 reaction and 1 gene.
The model assigns no subsystems; reactions are grouped by the KEGG pathway of their KEGG reaction, so a group may be only a fragment of its pathway. Arrows are two-way because the pipeline did not curate directions.

- H(+) + NADH(2-) + acetyl-CoA(4-) <=> CoA + acetaldehyde + NAD(+) in the intracellular. acetaldehyde:NAD+ oxidoreductase (CoA-acetylating) (EC 1.2.1.10), encoded by HMPREF0868_0538.